# 2-Oxocarboxylic acid metabolism - Vibrio gigantis
KEGG pathway vgi01210
Organism: Vibrio gigantis (Prokaryotes > Bacteria > other Gammaproteobacteria > Vibrio)
Derived from the reference map by orthology, which does not show that the pathway is active here.
Only part of this genome's gene assignments is listed here.
Class: Pathway map

2-Oxocarboxylic acids, also called 2-oxo acids and alpha-keto acids, are the most elementary set of metabolites that includes pyruvate (2-oxopropanoate), 2-oxobutanoate, oxaloacetate (2-oxosuccinate) and 2-oxoglutarate. This diagram illustrates the architecture of chain extension and modification reaction modules for 2-oxocarboxylic acids. The chain extension module RM001 is a tricarboxylic pathway where acetyl-CoA derived carbon is used to extend the chain length by one. The chain modification modules RM002 (including RM032) and RM033, together with a reductive amination step (RC00006 or RC00036), generate basic and branched-chain amino acids, respectively. The modification module RM030 is used in the biosynthesis of glucosinolates, a class of plant secondary metabolites, for conversion to oxime followed by addition of thio-glucose moiety. Furthermore, the chain extension from 2-oxoadipate to 2-oxosuberate is followed by coenzyme B biosynthesis in methonogenic archaea.

Valine/isoleucine biosynthesis, pyruvate => valine / 2-oxobutanoate => isoleucine (module M00019, complete in this genome):
(1) Pyruvate => (S)-2-Acetolactate. (S)-2-Acetolactate + CO2 <=> 2 Pyruvate (R00226, EC 2.2.1.6). Catalysed by acetolactate synthase I/II/III large subunit: MID13_02025, ilvG (MID13_15490); acetolactate synthase I/III small subunit: ilvN (MID13_02030); acetolactate synthase II small subunit: ilvM (MID13_15495).
(2) (S)-2-Acetolactate <=> 3-Hydroxy-3-methyl-2-oxobutanoic acid (R05071, EC 1.1.1.86). Catalysed by ketol-acid reductoisomerase: ilvC (MID13_00235).
(3) 3-Hydroxy-3-methyl-2-oxobutanoic acid => (R)-2,3-Dihydroxy-3-methylbutanoate. (R)-2,3-Dihydroxy-3-methylbutanoate + NADP+ <=> 3-Hydroxy-3-methyl-2-oxobutanoic acid + NADPH + H+ (R04440, EC 1.1.1.86). Catalysed by ketol-acid reductoisomerase: ilvC.
Alternative to steps 2-3: (S)-2-Acetolactate => (R)-2,3-Dihydroxy-3-methylbutanoate. (R)-2,3-Dihydroxy-3-methylbutanoate + NADP+ <=> (S)-2-Acetolactate + NADPH + H+ (R04439, EC 1.1.1.86). Catalysed by ketol-acid reductoisomerase: ilvC.
(4) (R)-2,3-Dihydroxy-3-methylbutanoate => 3-Methyl-2-oxobutanoic acid. (R)-2,3-Dihydroxy-3-methylbutanoate <=> 3-Methyl-2-oxobutanoic acid + H2O (R04441, EC 4.2.1.9). Catalysed by dihydroxy-acid dehydratase: ilvD (MID13_15505).
(5) 3-Methyl-2-oxobutanoic acid <=> L-Valine. L-Valine + 2-Oxoglutarate <=> 3-Methyl-2-oxobutanoic acid + L-Glutamate (R01214, EC 2.6.1.42). Catalysed by branched-chain amino acid aminotransferase: MID13_15500.
(6) New starting compound: 2-Oxobutanoate => (S)-2-Aceto-2-hydroxybutanoate. Pyruvate + 2-Oxobutanoate <=> (S)-2-Aceto-2-hydroxybutanoate + CO2 (R08648, EC 2.2.1.6). Catalysed by acetolactate synthase I/II/III large subunit: MID13_02025, ilvG; acetolactate synthase I/III small subunit: ilvN; acetolactate synthase II small subunit: ilvM.
(7) (S)-2-Aceto-2-hydroxybutanoate <=> (R)-3-Hydroxy-3-methyl-2-oxopentanoate (R05069, EC 1.1.1.86). Catalysed by ketol-acid reductoisomerase: ilvC.
(8) (R)-3-Hydroxy-3-methyl-2-oxopentanoate => (R)-2,3-Dihydroxy-3-methylpentanoate. (R)-2,3-Dihydroxy-3-methylpentanoate + NADP+ <=> (R)-3-Hydroxy-3-methyl-2-oxopentanoate + NADPH + H+ (R05068, EC 1.1.1.86). Catalysed by ketol-acid reductoisomerase: ilvC.
(9) (R)-2,3-Dihydroxy-3-methylpentanoate => (S)-3-Methyl-2-oxopentanoic acid. (R)-2,3-Dihydroxy-3-methylpentanoate <=> (S)-3-Methyl-2-oxopentanoic acid + H2O (R05070, EC 4.2.1.9). Catalysed by dihydroxy-acid dehydratase: ilvD.
(10) (S)-3-Methyl-2-oxopentanoic acid <=> L-Isoleucine. L-Isoleucine + 2-Oxoglutarate <=> (S)-3-Methyl-2-oxopentanoic acid + L-Glutamate (R02199, EC 2.6.1.42). Catalysed by branched-chain amino acid aminotransferase: MID13_15500.

Citrate cycle, first carbon oxidation, oxaloacetate => 2-oxoglutarate (module M00010, complete in this genome):
(1) Oxaloacetate + Acetyl-CoA => Citrate. Citrate + CoA <=> Acetyl-CoA + H2O + Oxaloacetate (R00351, EC 2.3.3.1, 2.3.3.5). Catalysed by citrate synthase: MID13_11295; 2-methylcitrate synthase: prpC (MID13_08645).
(2) Citrate => Isocitrate. Citrate <=> cis-Aconitate + H2O (R01325, EC 4.2.1.3). Catalysed by aconitate hydratase 2 / 2-methylisocitrate dehydratase: acnB (MID13_12715). Then: Isocitrate <=> cis-Aconitate + H2O (R01900, EC 4.2.1.3). Catalysed by aconitate hydratase 2 / 2-methylisocitrate dehydratase: acnB. Alternatively: Citrate <=> Isocitrate (R01324, EC 4.2.1.3). Catalysed by aconitate hydratase 2 / 2-methylisocitrate dehydratase: acnB.
(3) Isocitrate => 2-Oxoglutarate. Isocitrate + NADP+ <=> Oxalosuccinate + NADPH + H+ (R01899, EC 1.1.1.42). Catalysed by isocitrate dehydrogenase: MID13_10245. Then: Oxalosuccinate <=> 2-Oxoglutarate + CO2 (R00268, EC 1.1.1.42). Catalysed by isocitrate dehydrogenase: MID13_10245. Alternatively: Isocitrate + NADP+ <=> 2-Oxoglutarate + CO2 + NADPH + H+ (R00267, EC 1.1.1.42). Catalysed by isocitrate dehydrogenase: MID13_10245.

Ornithine biosynthesis, glutamate => ornithine (module M00028, complete in this genome):
(1) L-Glutamate => N-Acetyl-L-glutamate. Acetyl-CoA + L-Glutamate <=> CoA + N-Acetyl-L-glutamate (R00259, EC 2.3.1.1). Catalysed by argininosuccinate lyase / amino-acid N-acetyltransferase: argH (MID13_14300); amino-acid N-acetyltransferase: argA (MID13_03320); N-acetylglutamate synthase: MID13_07600.
(2) N-Acetyl-L-glutamate => N-Acetyl-L-glutamate 5-phosphate. ATP + N-Acetyl-L-glutamate <=> ADP + N-Acetyl-L-glutamate 5-phosphate (R02649, EC 2.7.2.8). Catalysed by acetylglutamate kinase: argB (MID13_14310).
(3) N-Acetyl-L-glutamate 5-phosphate => N-Acetyl-L-glutamate 5-semialdehyde. N-Acetyl-L-glutamate 5-semialdehyde + Orthophosphate + NADP+ <=> N-Acetyl-L-glutamate 5-phosphate + NADPH + H+ (R03443, EC 1.2.1.38). Catalysed by N-acetyl-gamma-glutamyl-phosphate reductase: argC (MID13_14315).
(4) N-Acetyl-L-glutamate 5-semialdehyde => N-Acetylornithine. N-Acetylornithine + 2-Oxoglutarate <=> N-Acetyl-L-glutamate 5-semialdehyde + L-Glutamate (R02283, EC 2.6.1.11). Catalysed by acetylornithine/N-succinyldiaminopimelate aminotransferase: MID13_14180.
(5) N-Acetylornithine => L-Ornithine. N-Acetylornithine + H2O <=> Acetate + L-Ornithine (R00669, EC 3.5.1.16). Catalysed by acetylornithine deacetylase: argE (MID13_14320).

Leucine biosynthesis, 2-oxoisovalerate => 2-oxoisocaproate (module M00432, complete in this genome):
(1) 3-Methyl-2-oxobutanoic acid + Acetyl-CoA => alpha-Isopropylmalate. alpha-Isopropylmalate + CoA <=> Acetyl-CoA + 3-Methyl-2-oxobutanoic acid + H2O (R01213, EC 2.3.3.13). Catalysed by 2-isopropylmalate synthase: leuA (MID13_01985).
(2) alpha-Isopropylmalate => (2R,3S)-3-Isopropylmalate. alpha-Isopropylmalate <=> 2-Isopropylmaleate + H2O (R03968, EC 4.2.1.33). Catalysed by 3-isopropylmalate/(R)-2-methylmalate dehydratase large subunit: leuC (MID13_01975); 3-isopropylmalate/(R)-2-methylmalate dehydratase small subunit: leuD (MID13_01970). Then: (2R,3S)-3-Isopropylmalate <=> 2-Isopropylmaleate + H2O (R04001, EC 4.2.1.33). Catalysed by 3-isopropylmalate/(R)-2-methylmalate dehydratase large subunit: leuC; 3-isopropylmalate/(R)-2-methylmalate dehydratase small subunit: leuD.
(3) (2R,3S)-3-Isopropylmalate => 4-Methyl-2-oxopentanoate. (2R,3S)-3-Isopropylmalate + NAD+ <=> (2S)-2-Isopropyl-3-oxosuccinate + NADH + H+ (R04426, EC 1.1.1.85). Catalysed by 3-isopropylmalate dehydrogenase: leuB (MID13_01980). Then: 4-Methyl-2-oxopentanoate + CO2 <=> (2S)-2-Isopropyl-3-oxosuccinate (R01652). Non-enzymatic.

Ectoine biosynthesis, aspartate => ectoine (module M00033, partly present):
(1) L-Aspartate => 4-Phospho-L-aspartate. ATP + L-Aspartate <=> ADP + 4-Phospho-L-aspartate (R00480, EC 2.7.2.4). Catalysed by aspartate kinase: lysC (MID13_01675), MID13_13000.
(2) 4-Phospho-L-aspartate => L-Aspartate 4-semialdehyde. L-Aspartate 4-semialdehyde + Orthophosphate + NADP+ <=> 4-Phospho-L-aspartate + NADPH + H+ (R02291, EC 1.2.1.11). Catalysed by aspartate-semialdehyde dehydrogenase: asd (MID13_10820), MID13_11060.
(3) L-Aspartate 4-semialdehyde => L-2,4-Diaminobutanoate. L-Glutamate + L-Aspartate 4-semialdehyde <=> 2-Oxoglutarate + L-2,4-Diaminobutanoate (R06977, EC 2.6.1.76). Catalysed by diaminobutyrate-2-oxoglutarate transaminase: MID13_09685.
(4) L-2,4-Diaminobutanoate => N(gamma)-Acetyldiaminobutyrate. Reaction R06978.
(5) N(gamma)-Acetyldiaminobutyrate => Ectoine. Reaction R06979.

Isoleucine biosynthesis, pyruvate => 2-oxobutanoate (module M00535, partly present):
(1) Pyruvate => (R)-2-Methylmalate. Reaction R07399.
(2) (R)-2-Methylmalate => 2-Methylmaleate. (R)-2-Methylmalate <=> 2-Methylmaleate + H2O (R03896, EC 4.2.1.35). Catalysed by 3-isopropylmalate/(R)-2-methylmalate dehydratase large subunit: leuC; 3-isopropylmalate/(R)-2-methylmalate dehydratase small subunit: leuD.
(3) 2-Methylmaleate => D-erythro-3-Methylmalate. 2-Methylmaleate + H2O <=> D-erythro-3-Methylmalate (R03898, EC 4.2.1.35). Catalysed by 3-isopropylmalate/(R)-2-methylmalate dehydratase large subunit: leuC; 3-isopropylmalate/(R)-2-methylmalate dehydratase small subunit: leuD.
(4) D-erythro-3-Methylmalate => 2-Oxobutanoate. 2-Oxobutanoate + CO2 + NADH + H+ <=> D-erythro-3-Methylmalate + NAD+ (R00994, EC 1.1.1.85). Catalysed by 3-isopropylmalate dehydrogenase: leuB.

Further reactions:
2-Oxoglutarate <=> L-Glutamate. L-Alanine + 2-Oxoglutarate <=> Pyruvate + L-Glutamate (R00258, EC 2.6.1.2). Catalysed by alanine-synthesizing transaminase: MID13_04435.
Links 2-Oxoglutarate + L-Phenylalanine and L-Glutamate + Phenylpyruvate. L-Phenylalanine + 2-Oxoglutarate <=> Phenylpyruvate + L-Glutamate (R00694, EC 2.6.1.1). Catalysed by aspartate aminotransferase: MID13_19625.
Links 2-Oxoglutarate + L-Tyrosine and L-Glutamate + 3-(4-Hydroxyphenyl)pyruvate. L-Tyrosine + 2-Oxoglutarate <=> 3-(4-Hydroxyphenyl)pyruvate + L-Glutamate (R00734, EC 2.6.1.1). Catalysed by aspartate aminotransferase: MID13_19625.
2-Oxoglutarate => Succinyl-CoA. 2-Oxoglutarate + CoA + NAD+ <=> Succinyl-CoA + CO2 + NADH + H+ (R08549, EC 1.2.1.105). Catalysed by 2-oxoglutarate dehydrogenase E1 component: sucA (MID13_11270); dihydrolipoyl dehydrogenase: lpdA (MID13_12800), MID13_14285; 2-oxoglutarate dehydrogenase E2 component (dihydrolipoamide succinyltransferase): odhB (MID13_11265).
2-Oxoadipate => Glutaryl-CoA. 2-Oxoadipate + CoA + NAD+ <=> Glutaryl-CoA + CO2 + NADH + H+ (R01933, EC 1.2.1.-). Catalysed by dihydrolipoyl dehydrogenase: lpdA, MID13_14285; 2-oxoglutarate dehydrogenase E2 component (dihydrolipoamide succinyltransferase): odhB.
Pyruvate => Acetyl-CoA. Pyruvate + CoA + NAD+ <=> Acetyl-CoA + CO2 + NADH + H+ (R00209, EC 1.2.1.104). Catalysed by pyruvate dehydrogenase E1 component: aceE (MID13_12810); dihydrolipoyl dehydrogenase: lpdA, MID13_14285; pyruvate dehydrogenase E2 component (dihydrolipoyllysine-residue acetyltransferase): aceF (MID13_12805).
3-Methyl-2-oxobutanoic acid => 2-Methylpropanoyl-CoA. 3-Methyl-2-oxobutanoic acid + CoA + NAD+ <=> 2-Methylpropanoyl-CoA + CO2 + NADH + H+ (R01210, EC 1.2.1.25). Catalysed by dihydrolipoyl dehydrogenase: lpdA, MID13_14285.
2-Oxobutanoate <=> (S)-2-Aminobutanoate. (S)-2-Aminobutanoate + 2-Oxoglutarate <=> 2-Oxobutanoate + L-Glutamate (R10991, EC 2.6.1.42). Catalysed by branched-chain amino acid aminotransferase: MID13_15500.
(S)-3-Methyl-2-oxopentanoic acid => (S)-2-Methylbutanoyl-CoA. (S)-3-Methyl-2-oxopentanoic acid + CoA + NAD+ <=> (S)-2-Methylbutanoyl-CoA + CO2 + NADH + H+ (R03171, EC 1.2.1.25). Catalysed by dihydrolipoyl dehydrogenase: lpdA, MID13_14285.
Oxaloacetate <=> L-Aspartate. L-Aspartate + 2-Oxoglutarate <=> Oxaloacetate + L-Glutamate (R00355, EC 2.6.1.1). Catalysed by aspartate aminotransferase: MID13_19625.
alpha-Isopropylmalate => (2R,3S)-3-Isopropylmalate. (2R,3S)-3-Isopropylmalate <=> alpha-Isopropylmalate (R10170, EC 4.2.1.33). Catalysed by 3-isopropylmalate/(R)-2-methylmalate dehydratase large subunit: leuC; 3-isopropylmalate/(R)-2-methylmalate dehydratase small subunit: leuD.
(2R,3S)-3-Isopropylmalate => 4-Methyl-2-oxopentanoate. (2R,3S)-3-Isopropylmalate + NAD+ <=> 4-Methyl-2-oxopentanoate + CO2 + NADH + H+ (R10052, EC 1.1.1.85). Catalysed by 3-isopropylmalate dehydrogenase: leuB.
4-Methyl-2-oxopentanoate <=> L-Leucine. L-Leucine + 2-Oxoglutarate <=> 4-Methyl-2-oxopentanoate + L-Glutamate (R01090, EC 2.6.1.42). Catalysed by branched-chain amino acid aminotransferase: MID13_15500.
4-Methyl-2-oxopentanoate => 3-Methylbutanoyl-CoA. 4-Methyl-2-oxopentanoate + CoA + NAD+ <=> 3-Methylbutanoyl-CoA + CO2 + NADH + H+ (R01651, EC 1.2.1.25). Catalysed by dihydrolipoyl dehydrogenase: lpdA, MID13_14285.
L-Alanine <=> Pyruvate. L-Alanine + Glyoxylate <=> Pyruvate + Glycine (R00369, EC 2.6.1.44). Catalysed by alanine-glyoxylate transaminase / serine-glyoxylate transaminase / serine-pyruvate transaminase: MID13_01680.
2-(2'-Methylthio)ethylmalic acid <=> 3-(2'-Methylthio)ethylmalic acid (R08620, EC 4.2.1.170). Catalysed by 3-isopropylmalate/(R)-2-methylmalate dehydratase large subunit: leuC.
Links 2-Oxo-5-methylthiopentanoic acid and Homomethionine. 2-Oxo-5-methylthiopentanoic acid + L-Amino acid <=> Homomethionine + 2-Oxo acid (R08622, EC 2.6.1.-). Catalysed by branched-chain amino acid aminotransferase: MID13_15500.
2-(3'-Methylthio)propylmalic acid <=> 3-(3'-Methylthio)propylmalic acid (R08624, EC 4.2.1.170). Catalysed by 3-isopropylmalate/(R)-2-methylmalate dehydratase large subunit: leuC.
Links 2-Oxo-6-methylthiohexanoic acid and Dihomomethionine. 2-Oxo-6-methylthiohexanoic acid + L-Amino acid <=> Dihomomethionine + 2-Oxo acid (R08626, EC 2.6.1.-). Catalysed by branched-chain amino acid aminotransferase: MID13_15500.
2-(4'-Methylthio)butylmalic acid <=> 3-(4'-Methylthio)butylmalic acid (R08628, EC 4.2.1.170). Catalysed by 3-isopropylmalate/(R)-2-methylmalate dehydratase large subunit: leuC.
2-(5'-Methylthio)pentylmalic acid <=> 3-(5'-Methylthio)pentylmalic acid (R08634, EC 4.2.1.170). Catalysed by 3-isopropylmalate/(R)-2-methylmalate dehydratase large subunit: leuC.
2-(6'-Methylthio)hexylmalic acid <=> 3-(6'-Methylthio)hexylmalic acid (R08641, EC 4.2.1.170). Catalysed by 3-isopropylmalate/(R)-2-methylmalate dehydratase large subunit: leuC.
2-(7'-Methylthio)heptylmalic acid <=> 3-(7'-Methylthio)heptylmalic acid (R08645, EC 4.2.1.170). Catalysed by 3-isopropylmalate/(R)-2-methylmalate dehydratase large subunit: leuC.

Modules complete in this genome:
Valine/isoleucine biosynthesis, pyruvate => valine / 2-oxobutanoate => isoleucine (M00019)
Ornithine biosynthesis, glutamate => ornithine (M00028)
Citrate cycle, first carbon oxidation, oxaloacetate => 2-oxoglutarate (M00010)
Citrate cycle, second carbon oxidation, 2-oxoglutarate => oxaloacetate (M00011)
Leucine biosynthesis, 2-oxoisovalerate => 2-oxoisocaproate (M00432)
Pyruvate oxidation, pyruvate => acetyl-CoA (M00307)

Related pathways:
Citrate cycle (TCA cycle); Arginine biosynthesis; Alanine, aspartate and glutamate metabolism; Glycine, serine and threonine metabolism; Cysteine and methionine metabolism; Valine, leucine and isoleucine biosynthesis; Lysine biosynthesis; Lysine degradation; Pyruvate metabolism; Propanoate metabolism; Methane metabolism
